# De Novo Triacylglycerol Biosynthesis TG(i-20:0/a-15:0/i-15:0) (SMP0107466, PW108507)

Organism: Rattus norvegicus
Category: Metabolic

## Summary
A triglyceride (TG, triacylglycerol, TAG, or triacylglyceride) is an ester derived from glycerol and three fatty acids. Triglycerides are the main constituents of body fat in humans and other animals, as well as vegetable fat. They are also present in the blood to enable the bidirectional transference of adipose fat and blood glucose from the liver, and are a major component of human skin oils (Wikipedia). De novo biosynthesis of triglycerides is also known as the phosphatidic acid pathway, and it is mainly associated with the liver and adipose tissue. All membrane-localized enzymes are coloured dark green in the image. First, dihydroxyacetone phosphate (or glycerone phosphate) from glycolysis is used by the cytosolic enzyme glycerol-3-phosphate dehydrogenase [NAD(+)] to synthesize sn-glycerol 3-phosphate. Second, the mitochondrial outer membrane enzyme glycerol-3-phosphate acyltransferase esterifies an acyl-group to the sn-1 position of sn-glycerol 3-phosphate to form 1-acyl-sn-glycerol 3-phosphate (lysophosphatidic acid or LPA). The next three steps are localized to the endoplasmic reticulum membrane. The enzyme 1-acyl-sn-glycerol-3-phosphate acyltransferase converts LPA into phosphatidic acid (1,2-diacyl-sn-glycerol 3-phosphate) by esterifying an acyl-group to the sn-2 position of the glycerol backbone. Next, magnesium-dependent phosphatidate phosphatase catalyzes the conversion of phosphatidic acid into diacylglycerol. Last, the enzyme diacylglycerol O-acyltransferase synthesizes triacylglycerol from diacylglycerol and a fatty acyl-CoA.

## Proteins
Glycerol-3-phosphate dehydrogenase [NAD(+)] (Gpd1l, D3ZAP9); Glycerol-3-phosphate acyltransferase 2, mitochondrial (Gpat2, D3ZI76); 1-acylglycerol-3-phosphate O-acyltransferase 1; Lipin 2; Diacylglycerol O-acyltransferase 1 (Dgat1, Q9ERM3)

## Metabolites
Anteisopentadecanoyl-CoA; Coenzyme A; DG(i-20:0/a-15:0/0:0); Dihydroxyacetone phosphate; Glycerol 3-phosphate; Hydrogen Ion; Isoeicosanoyl-CoA; Isopentadecanoyl-CoA; LPA(i-20:0/0:0); NAD; NADH; PA(i-20:0/a-15:0); Phosphate; TG(i-20:0/a-15:0/i-15:0); Water

## Reactions
1. NADH + Dihydroxyacetone phosphate + Hydrogen Ion => NAD + Glycerol 3-phosphate; catalysed by Glycerol-3-phosphate dehydrogenase [NAD(+)], cytoplasmic (Gpd1l)
2. Isoeicosanoyl-CoA + Glycerol 3-phosphate => Coenzyme A + LPA(i-20:0/0:0); catalysed by Glycerol-3-phosphate acyltransferase 2, mitochondrial (Gpat2)
3. Transport: LPA(i-20:0/0:0) [Mitochondrial Outer Membrane] => LPA(i-20:0/0:0) [Endoplasmic Reticulum Membrane]
4. Anteisopentadecanoyl-CoA + LPA(i-20:0/0:0) => Coenzyme A + PA(i-20:0/a-15:0); catalysed by 1-acylglycerol-3-phosphate O-acyltransferase 1
5. Water + PA(i-20:0/a-15:0) => DG(i-20:0/a-15:0/0:0) + Phosphate; catalysed by Lipin 2
6. DG(i-20:0/a-15:0/0:0) + Isopentadecanoyl-CoA => Coenzyme A + TG(i-20:0/a-15:0/i-15:0); catalysed by Diacylglycerol O-acyltransferase (Dgat1)

## Linked pathways
Glycolysis via Dihydroxyacetone phosphate